Pyruvate metabolism in Staphylococcus aureus subsp aureus 21282
Subsystem of AGORA2 Staphylococcus aureus subsp aureus 21282, a genome-scale metabolic model of Staphylococcus aureus subsp aureus 21282, version 2.01. It holds 22 reactions and 26 genes.

- Aminoacetaldehyde + H2O + NAD+ <-> Glycine + 2 H+ + NADH in the cytosol. aldehyde dehydrogenase (aminoacetaldehyde, nad[c]) (EC 1.2.1.3), encoded by SA21282_RS12880 or SA21282_RS05640.
- (R)-Acetoin + NAD+ -> Diacetyl + H+ + NADH in the cytosol. acetoin dehydrogenase (EC 1.1.1.5), encoded by SA21282_RS07555.
- CO2 + NADH + Succinyl-CoA -> 2-Oxoglutarate + CoA + NAD+ in the cytosol. 2-Oxogluterate synthase (EC 1.2.4.2, 1.8.1.4, 2.3.1.61), encoded by SA21282_RS10630 or SA21282_RS10635.
- D-Glyceraldehyde + H+ + NADH <-> Glycerol + NAD+ in the cytosol. alcohol dehydrogenase (glycerol) (EC 1.1.1.1), encoded by SA21282_RS13330 or SA21282_RS14540.
- glycerone + Phosphoenolpyruvate -> Dihydroxyacetone phosphate + Pyruvate in the cytosol. Dihydroxyacetone phosphotransferase (EC 2.7.1.121), encoded by SA21282_RS14320 or SA21282_RS14320 or SA21282_RS14325 or SA21282_RS14330.
- D-lactate + NAD+ <-> H+ + NADH + Pyruvate in the cytosol. D-Lactate Dehydrogenase (EC 1.1.1.28), encoded by SA21282_RS05445 or SA21282_RS05240.
- CoA + Pyruvate -> Acetyl-CoA + Formate in the cytosol. pyruvate formate lyase (EC 2.3.1.54), encoded by SA21282_RS14890 or SA21282_RS14895.
- Acetaldehyde + CoA + NAD+ <-> Acetyl-CoA + H+ + NADH in the cytosol. acetaldehyde dehydrogenase (acetylating) (EC 1.2.1.10), encoded by SA21282_RS14540.
- Acetyl-CoA + Carboxybiotin-carboxyl-carrier protein -> Holocarboxylase (biotin covalent bound to Lys residue of apoC) + Malonyl-CoA in the cytosol. Acetyl-CoA:carbon-dioxide ligase (ADP-forming) (EC 6.4.1.2), encoded by SA21282_RS16810 and SA21282_RS16805.
- Acetyl-CoA + phosphate <-> Acetyl phosphate + CoA in the cytosol. phosphotransacetylase (EC 2.3.1.8), encoded by SA21282_RS13470.
- Acetate + ATP <-> Acetyl phosphate + ADP in the cytosol. acetate kinase (EC 2.7.2.1), encoded by SA21282_RS16750.
- Acetyl phosphate + H2O -> Acetate + H+ + phosphate in the cytosol. acylphosphatase (2) (EC 3.6.1.7), encoded by SA21282_RS10400.
- H2O + Pyruvate + Ubiquinone-8 -> Acetate + CO2 + Ubiquinol-8 in the cytosol. pyruvate oxidase (EC 1.2.2.2), encoded by SA21282_RS05360 or SA21282_RS05360.
- H+ + Pyruvate -> Acetaldehyde + CO2 in the cytosol. pyruvate decarboxylase (EC 4.1.1.1), encoded by SA21282_RS14730.
- H2O + (R)-S-lactoylglutathionate(1-) -> Reduced glutathione + H+ + D-lactate in the cytosol. Hydroxyacylglutathione Hydrolase (EC 3.1.2.6), encoded by SA21282_RS11510.
- 2 Ferricytochrome c + D-lactate -> 2 Ferrocytochrome C + 2 H+ + Pyruvate in the cytosol. D-Lactate dehydrogenase irreversible (EC 1.1.2.4, 1.1.2.5), encoded by SA21282_RS05445 or SA21282_RS05240.
- D-lactate + Ubiquinone-8 -> Pyruvate + Ubiquinol-8 in the cytosol. D-lactate dehydrogenase (EC 1.1.2.4), encoded by SA21282_RS05240 or SA21282_RS05445.
- H2O + (S)-lactaldehyde + NAD+ -> 2 H+ + L-lactate + NADH in the cytosol. Lactaldehyde Dehydrogenase (EC 1.2.1.22), encoded by SA21282_RS14635.
- 2 Ferricytochrome c + L-lactate -> 2 Ferrocytochrome C + 2 H+ + Pyruvate in the cytosol. L-Lactate dehydrogenase, irreversible, encoded by SA21282_RS14985 or SA21282_RS05030.
- L-lactate + Ubiquinone-8 -> Pyruvate + Ubiquinol-8 in the cytosol. L-Lactate dehydrogenase (ubiquinone) (EC 1.1.2.3), encoded by SA21282_RS14985 or SA21282_RS05030.
- L-lactate + Menaquinone 8 -> Menaquinol 8 + Pyruvate in the cytosol. L-Lactate dehydrogenase (menaquinone) (EC 1.1.2.3), encoded by SA21282_RS05030 or SA21282_RS14985.
- L-malate + NADP+ -> CO2 + NADPH + Pyruvate in the cytosol. Malic Enzyme (NADP) (EC 1.1.1.40), encoded by SA21282_RS16800.